Metabolic pathways - Enterobacter kobei DSM 13645 (part 7 of 10)
KEGG pathway ekb01100
Organism: Enterobacter kobei DSM 13645 (Prokaryotes > Bacteria > Enterobacteria > Enterobacter)
Projected from a reference pathway through KEGG orthologs, so not all of it need apply to this organism.
Only part of this genome's gene assignments is listed here.

## Further reactions
  Ubiquinone + NADH + H+ => Ubiquinol + NAD+. Ubiquinone + NADH + H+ + 4 H+ <=> Ubiquinol + NAD+ + 4 H+ (R11945, EC 7.1.1.2). Catalysed by NADH-quinone oxidoreductase subunit A: BFV64_15690; NADH-quinone oxidoreductase subunit B: BFV64_15685; NADH-quinone oxidoreductase subunit E: BFV64_15675; NADH-quinone oxidoreductase subunit F: BFV64_15670; NADH-quinone oxidoreductase subunit G: BFV64_15665; NADH-quinone oxidoreductase subunit H: BFV64_15660; NADH-quinone oxidoreductase subunit I: BFV64_15655; NADH-quinone oxidoreductase subunit J: BFV64_15650; NADH-quinone oxidoreductase subunit K: BFV64_15645; NADH-quinone oxidoreductase subunit L: BFV64_15640; NADH-quinone oxidoreductase subunit M: BFV64_15635; NADH-quinone oxidoreductase subunit N: BFV64_15630; NADH-quinone oxidoreductase subunit C/D: BFV64_15680.
  D-Ribose 5-phosphate <=> 5-Phospho-alpha-D-ribose 1-diphosphate. ATP + D-Ribose 5-phosphate <=> AMP + 5-Phospho-alpha-D-ribose 1-diphosphate (R01049, EC 2.7.6.1). Catalysed by ribose-phosphate pyrophosphokinase: BFV64_13110.
  2-Oxoadipate <=> Glutaryl-CoA. 2-Oxoadipate + CoA + NAD+ <=> Glutaryl-CoA + CO2 + NADH + H+ (R01933, EC 1.2.1.-). Catalysed by dihydrolipoyl dehydrogenase: BFV64_03515; 2-oxoglutarate dehydrogenase E2 component (dihydrolipoamide succinyltransferase): BFV64_06280.
  Malonyl-[acyl-carrier protein] + Hexadecanoyl-[acp] <=> 3-Oxostearoyl-[acp]. Hexadecanoyl-[acp] + Malonyl-[acyl-carrier protein] <=> 3-Oxostearoyl-[acp] + Acyl-carrier protein + CO2 (R07762, EC 2.3.1.179, 2.3.1.41). Catalysed by 3-oxoacyl-[acyl-carrier-protein] synthase I: BFV64_15900; 3-oxoacyl-[acyl-carrier-protein] synthase II: BFV64_08535.
  3-Oxostearoyl-[acp] <=> (3R)-3-Hydroxyoctadecanoyl-[acyl-carrier protein]. 3-Oxostearoyl-[acp] + NADPH + H+ <=> (3R)-3-Hydroxyoctadecanoyl-[acyl-carrier protein] + NADP+ (R07763, EC 1.1.1.100). Catalysed by 3-oxoacyl-[acyl-carrier protein] reductase: BFV64_05770, fabG.
  (3R)-3-Hydroxyoctadecanoyl-[acyl-carrier protein] <=> (2E)-Octadecenoyl-[acp]. (3R)-3-Hydroxyoctadecanoyl-[acyl-carrier protein] <=> (2E)-Octadecenoyl-[acp] + H2O (R07764, EC 2.3.1.-, 4.2.1.-). Catalysed by 3-hydroxyacyl-[acyl-carrier-protein] dehydratase: BFV64_03890.
  (2E)-Octadecenoyl-[acp] <=> Octadecanoyl-[acyl-carrier protein]. (2E)-Octadecenoyl-[acp] + NADH + H+ <=> Octadecanoyl-[acyl-carrier protein] + NAD+ (R07765, EC 1.3.1.9). Catalysed by enoyl-[acyl-carrier protein] reductase I: BFV64_12340.
  Octanoic acid <=> [Lipoyl-carrier protein E2]-N6-octanoyl-L-lysine. ATP + Octanoic acid + Lipoyl-carrier protein E2 <=> [Lipoyl-carrier protein E2]-N6-octanoyl-L-lysine + AMP + Diphosphate (R12429, EC 6.3.1.20). Catalysed by lipoate---protein ligase: lplA (BFV64_02940).
  Retinol <=> Retinal. Retinol + NAD+ <=> Retinal + NADH + H+ (R02124, EC 1.1.1.1). Catalysed by S-(hydroxymethyl)glutathione dehydrogenase / alcohol dehydrogenase: BFV64_11110; alcohol dehydrogenase, propanol-preferring: BFV64_11760.
  CoA <=> Acyl-carrier protein. CoA + Apo-[acyl-carrier protein] <=> Adenosine 3',5'-bisphosphate + Acyl-carrier protein (R01625, EC 2.7.8.7). Catalysed by holo-[acyl-carrier protein] synthase: acpS (BFV64_16810); enterobactin synthetase component D / holo-[acyl-carrier protein] synthase: BFV64_05680.
  Acyl-carrier protein <=> Pantetheine 4'-phosphate. Acyl-carrier protein + H2O <=> Pantetheine 4'-phosphate + Apo-[acyl-carrier protein] (R01623, EC 3.1.4.14). Catalysed by acyl carrier protein phosphodiesterase: BFV64_04780.
  Pantetheine 4'-phosphate <=> Dephospho-CoA. Dephospho-CoA + H2O <=> Pantetheine 4'-phosphate + AMP (R03036, EC 3.6.1.9). Catalysed by nucleoside triphosphate diphosphatase: BFV64_18590.
  Acetoacetyl-CoA <=> Acetoacetate. Succinyl-CoA + Acetoacetate <=> Succinate + Acetoacetyl-CoA (R00410, EC 2.8.3.5). Catalysed by 3-oxoacid CoA-transferase subunit A: BFV64_09325; 3-oxoacid CoA-transferase subunit B: BFV64_09320.
  Acetoacetyl-CoA <=> (S)-3-Hydroxybutanoyl-CoA. (S)-3-Hydroxybutanoyl-CoA + NADP+ <=> Acetoacetyl-CoA + NADPH + H+ (R01976, EC 1.1.1.157). Catalysed by 3-hydroxybutyryl-CoA dehydrogenase: BFV64_10705.
  (S)-3-Hydroxybutanoyl-CoA <=> (R)-3-Hydroxybutanoyl-CoA (R03276, EC 5.1.2.3). Catalysed by 3-hydroxyacyl-CoA dehydrogenase / enoyl-CoA hydratase / 3-hydroxybutyryl-CoA epimerase: BFV64_15950; 3-hydroxyacyl-CoA dehydrogenase / enoyl-CoA hydratase / 3-hydroxybutyryl-CoA epimerase / enoyl-CoA isomerase: BFV64_22410.
  3-Oxopropanoate <=> beta-Alanine. beta-Alanine + 2-Oxoglutarate <=> 3-Oxopropanoate + L-Glutamate (R00908, EC 2.6.1.19). Catalysed by 4-aminobutyrate aminotransferase: BFV64_01255.
  Propanoyl-CoA <=> Propanoyl phosphate. Propanoyl-CoA + Orthophosphate <=> Propanoyl phosphate + CoA (R00921, EC 2.3.1.8). Catalysed by phosphate acetyltransferase: BFV64_15740.
  Propanoyl-CoA <=> 2-Methylacetoacetyl-CoA. Propanoyl-CoA + Acetyl-CoA <=> CoA + 2-Methylacetoacetyl-CoA (R00927, EC 2.3.1.16). Catalysed by acetyl-CoA acyltransferase: fadI, fadA.
  2,5-Dichloro-4-oxohex-2-enedioate <=> 2,5-Dichloro-carboxymethylenebut-2-en-4-olide. 2,5-Dichloro-carboxymethylenebut-2-en-4-olide + H2O <=> 2,5-Dichloro-4-oxohex-2-enedioate (R06835, EC 3.1.1.45). Catalysed by carboxymethylenebutenolidase: BFV64_22480.
  Fumarate <=> L-Aspartate. L-Aspartate <=> Fumarate + Ammonia (R00490, EC 4.3.1.1). Catalysed by aspartate ammonia-lyase: BFV64_01550.
  L-Glutamate <=> L-Glutamine. L-Glutamine + H2O <=> L-Glutamate + Ammonia (R00256, EC 3.5.1.2, 6.3.5.5). Catalysed by glutaminase: BFV64_11410; carbamoyl-phosphate synthase large subunit: BFV64_03150; carbamoyl-phosphate synthase small subunit: BFV64_03145.
  2-Oxoglutaramate <=> 2-Oxoglutarate. 2-Oxoglutaramate + H2O <=> 2-Oxoglutarate + Ammonia (R00269, EC 3.5.1.3). Catalysed by omega-amidase: BFV64_04115.
  L-Glutamate <=> D-Glutamate (R00260, EC 5.1.1.3). Catalysed by glutamate racemase: BFV64_22840.
  2-Oxoglutarate <=> L-Glutamate. 2 L-Glutamate + NADP+ <=> L-Glutamine + 2-Oxoglutarate + NADPH + H+ (R00114, EC 1.4.1.13). Catalysed by glutamate synthase (NADPH) large chain: BFV64_21005; glutamate synthase (NADPH) small chain: BFV64_21010.
  L-Glutamate <=> (S)-1-Pyrroline-5-carboxylate. (S)-1-Pyrroline-5-carboxylate + NAD+ + 2 H2O <=> L-Glutamate + NADH + H+ (R00707, EC 1.2.1.88). Catalysed by RHH-type transcriptional regulator, proline utilization regulon repressor / proline dehydrogenase / delta 1-pyrroline-5-carboxylate dehydrogenase: putA.
  2-Hydroxy-3-oxopropanoate <=> 2-Dehydro-3-deoxy-D-glucarate. 2-Hydroxy-3-oxopropanoate + Pyruvate <=> 2-Dehydro-3-deoxy-D-glucarate (R03277, EC 4.1.2.20). Catalysed by 2-dehydro-3-deoxyglucarate aldolase: BFV64_20580.
  Glyoxylate <=> Glycolate. Glycolate + NADP+ <=> Glyoxylate + NADPH + H+ (R00465, EC 1.1.1.79). Catalysed by glyoxylate/hydroxypyruvate/2-ketogluconate reductase: BFV64_00785; glyoxylate/hydroxypyruvate reductase: BFV64_08220.
  (4R)-4-Hydroxy-2-oxoglutarate <=> L-erythro-4-Hydroxyglutamate. L-erythro-4-Hydroxyglutamate + 2-Oxoglutarate <=> (4R)-4-Hydroxy-2-oxoglutarate + L-Glutamate (R05052, EC 2.6.1.1). Catalysed by aspartate aminotransferase: BFV64_07420.
  L-erythro-4-Hydroxyglutamate <=> L-1-Pyrroline-3-hydroxy-5-carboxylate. L-1-Pyrroline-3-hydroxy-5-carboxylate + NAD+ + 2 H2O <=> L-erythro-4-Hydroxyglutamate + NADH + H+ (R04444, EC 1.2.1.88). Catalysed by RHH-type transcriptional regulator, proline utilization regulon repressor / proline dehydrogenase / delta 1-pyrroline-5-carboxylate dehydrogenase: putA.
  L-erythro-4-Hydroxyglutamate <=> L-1-Pyrroline-3-hydroxy-5-carboxylate. L-1-Pyrroline-3-hydroxy-5-carboxylate + NADP+ + 2 H2O <=> L-erythro-4-Hydroxyglutamate + NADPH + H+ (R04445, EC 1.2.1.88). Catalysed by RHH-type transcriptional regulator, proline utilization regulon repressor / proline dehydrogenase / delta 1-pyrroline-5-carboxylate dehydrogenase: putA.
  L-erythro-4-Hydroxyglutamate <=> L-4-Hydroxyglutamate semialdehyde. L-erythro-4-Hydroxyglutamate + NADH + H+ <=> L-4-Hydroxyglutamate semialdehyde + NAD+ + H2O (R05051, EC 1.2.1.88). Catalysed by RHH-type transcriptional regulator, proline utilization regulon repressor / proline dehydrogenase / delta 1-pyrroline-5-carboxylate dehydrogenase: putA.
  Pyridoxine <=> Pyridoxine phosphate. ATP + Pyridoxine <=> ADP + Pyridoxine phosphate (R01909, EC 2.7.1.35). Catalysed by pyridoxine kinase: BFV64_09750, pdxK (BFV64_16195).
  Pyridoxine <=> Pyridoxine phosphate. Pyridoxine + Orthophosphate <=> Pyridoxine phosphate + H2O (R01911, EC 3.1.3.74). Catalysed by sugar-phosphatase / pyridoxal phosphatase: BFV64_22540.
  Glycine <=> L-2-Amino-3-oxobutanoic acid. Acetyl-CoA + Glycine <=> CoA + L-2-Amino-3-oxobutanoic acid (R00371, EC 2.3.1.29). Catalysed by glycine C-acetyltransferase: BFV64_00525.
  Glycine <=> L-Threonine. L-Threonine <=> Glycine + Acetaldehyde (R00751, EC 4.1.2.48). Catalysed by threonine aldolase: BFV64_07140.
  L-Threonine <=> L-2-Amino-3-oxobutanoic acid. L-Threonine + NAD+ <=> L-2-Amino-3-oxobutanoic acid + NADH + H+ (R01465, EC 1.1.1.103). Catalysed by threonine 3-dehydrogenase: BFV64_00530.
  Ammonia <=> Hydroxylamine. Ammonia + NAD+ + H2O <=> Hydroxylamine + NADH + H+ (R00143, EC 1.7.99.1). Catalysed by hydroxylamine reductase: BFV64_07160.
  Ammonia <=> Carbamoyl phosphate. ATP + Ammonia + HCO3- <=> ADP + Carbamoyl phosphate + H2O (R00150, EC 2.7.2.2). Catalysed by carbamate kinase: BFV64_02235, BFV64_18015.
  Carbamoyl phosphate + Oxamate <=> Oxalureate. Carbamoyl phosphate + Oxamate <=> Orthophosphate + Oxalureate (R02937, EC 2.1.3.5). Catalysed by oxamate carbamoyltransferase: BFV64_08020.
  Pyruvate <=> (S)-Lactate. (S)-Lactate + 2 Ferricytochrome c <=> Pyruvate + 2 Ferrocytochrome c + 2 H+ (R00196, EC 1.1.2.3). Catalysed by L-lactate dehydrogenase (cytochrome): lldD (BFV64_00595).
  Acetaldehyde <=> Acetate. Acetaldehyde + NAD+ + H2O <=> Acetate + NADH + H+ (R00710, EC 1.2.1.3). Catalysed by aldehyde dehydrogenase (NAD+): BFV64_02550.
  Acetaldehyde <=> Acetate. Acetaldehyde + NADP+ + H2O <=> Acetate + NADPH + H+ (R00711, EC 1.2.1.-). Catalysed by aldehyde dehydrogenase: BFV64_00665.
  Acetyl phosphate <=> Acetate. Acetyl phosphate + H2O <=> Acetate + Orthophosphate (R00317, EC 3.6.1.7). Catalysed by acylphosphatase: BFV64_07850.
  Pyruvate <=> Acetyl-CoA. Acetyl-CoA + Formate <=> CoA + Pyruvate (R00212, EC 2.3.1.54). Catalysed by formate C-acetyltransferase: BFV64_07300, BFV64_20545.
  Pyruvate <=> (R)-Lactate. (R)-Lactate + NAD+ <=> Pyruvate + NADH + H+ (R00704, EC 1.1.1.28). Catalysed by D-lactate dehydrogenase (quinone): BFV64_15100; D-lactate dehydrogenase: BFV64_10620.
  Pyruvate <=> L-Cysteine. L-Cysteine + H2O <=> Hydrogen sulfide + Pyruvate + Ammonia (R00782, EC 4.4.1.1, 4.4.1.13, 4.4.1.28). Catalysed by cystathionine gamma-lyase: BFV64_09530; cysteine-S-conjugate beta-lyase: BFV64_19540; cysteine-S-conjugate beta-lyase: BFV64_09830, BFV64_17445; L-cysteine desulfidase: BFV64_05010.
  L-Cystine <=> Thiocysteine. L-Cystine + H2O <=> Pyruvate + Ammonia + Thiocysteine (R02408, EC 4.4.1.1, 4.4.1.13). Catalysed by cystathionine gamma-lyase: BFV64_09530; cysteine-S-conjugate beta-lyase: BFV64_19540; cysteine-S-conjugate beta-lyase: BFV64_09830, BFV64_17445.
  L-Cysteate <=> 3-Sulfopyruvate. L-Cysteate + 2-Oxoglutarate <=> 3-Sulfopyruvate + L-Glutamate (R02433, EC 2.6.1.1). Catalysed by aspartate aminotransferase: BFV64_07420.
  D-Alanine <=> D-Alanyl-D-alanine. ATP + 2 D-Alanine <=> ADP + Orthophosphate + D-Alanyl-D-alanine (R01150, EC 6.3.2.4). Catalysed by D-alanine-D-alanine ligase: ddl (BFV64_03390), BFV64_04660.
  D-Alanine <=> O-D-Alanyl-poly(ribitol phosphate). ATP + D-Alanine + Poly(ribitol phosphate) <=> AMP + Diphosphate + O-D-Alanyl-poly(ribitol phosphate) (R02718, EC 6.1.1.13). Catalysed by D-alanine--poly(phosphoribitol) ligase subunit 1: BFV64_07920; D-alanine--poly(phosphoribitol) ligase subunit 2: BFV64_07915.
  Pyruvate <=> Mercaptopyruvate. Mercaptopyruvate + Thioredoxin <=> Hydrogen sulfide + Pyruvate + Thioredoxin disulfide (R03105, EC 2.8.1.2). Catalysed by thiosulfate/3-mercaptopyruvate sulfurtransferase: BFV64_16645.
  L-Cysteine <=> D-Cysteine (R00903, EC 5.1.1.10). Catalysed by amino-acid racemase: BFV64_18850.
  D-Cysteine <=> Pyruvate. D-Cysteine + H2O <=> Hydrogen sulfide + Ammonia + Pyruvate (R01874, EC 4.4.1.15). Catalysed by D-cysteine desulfhydrase: BFV64_14115.
  Pyruvate <=> Acetate. Pyruvate + Ubiquinone + H2O <=> Acetate + Ubiquinol + CO2 (R03145, EC 1.2.5.1). Catalysed by pyruvate dehydrogenase (quinone): BFV64_07145.
  3-Sulfinylpyruvate <=> 3-Sulfino-L-alanine. 3-Sulfino-L-alanine + 2-Oxoglutarate <=> 3-Sulfinylpyruvate + L-Glutamate (R02619, EC 2.6.1.1). Catalysed by aspartate aminotransferase: BFV64_07420.
  L-Cysteine + [Enzyme]-cysteine <=> [Enzyme]-S-sulfanylcysteine. [Enzyme]-cysteine + L-Cysteine <=> [Enzyme]-S-sulfanylcysteine + L-Alanine (R07460, EC 2.8.1.7). Catalysed by cysteine desulfurase: BFV64_16695.
  Pyruvate <=> (R)-Lactate. (R)-Lactate + Quinone <=> Pyruvate + Hydroquinone (R11591, EC 1.1.5.12). Catalysed by D-lactate dehydrogenase (quinone): BFV64_15100.
  Mercaptopyruvate <=> L-Cysteine. L-Cysteine + 2-Oxoglutarate <=> Mercaptopyruvate + Glutamate (R00896, EC 2.6.1.1). Catalysed by aspartate aminotransferase: BFV64_07420.
  Methylglyoxal <=> Hydroxyacetone. Methylglyoxal + NADPH + H+ <=> Hydroxyacetone + NADP+ (R02528, EC 1.1.1.-). Catalysed by NADP-dependent alcohol dehydrogenase: BFV64_19555.
  Phosphoenolpyruvate <=> Pyruvate. Nucleoside triphosphate + Pyruvate <=> NDP + Phosphoenolpyruvate (R02320, EC 2.7.1.40). Catalysed by pyruvate kinase: BFV64_09525, BFV64_13700.
  Oxaloacetate <=> L-Aspartate. L-Aspartate + H2O + Oxygen <=> Oxaloacetate + Ammonia + Hydrogen peroxide (R00357, EC 1.4.3.16). Catalysed by L-aspartate oxidase: BFV64_16970.
  2-Oxoglutarate <=> Succinyl-CoA. 2-Oxoglutarate + CoA + NAD+ <=> Succinyl-CoA + CO2 + NADH + H+ (R08549, EC 1.2.1.105). Catalysed by 2-oxoglutarate dehydrogenase E1 component: BFV64_06275; dihydrolipoyl dehydrogenase: BFV64_03515; 2-oxoglutarate dehydrogenase E2 component (dihydrolipoamide succinyltransferase): BFV64_06280.
  D-Glutamate <=> D-Glutamine. D-Glutamine + H2O <=> D-Glutamate + Ammonia (R01579, EC 3.5.1.2). Catalysed by glutaminase: BFV64_11410.
  L-Glutamine <=> D-Glutamine (R00579, EC 5.1.1.10). Catalysed by amino-acid racemase: BFV64_18850.
  Succinate semialdehyde <=> 2,4-Dihydroxyhept-2-enedioate. Succinate semialdehyde + Pyruvate <=> 2,4-Dihydroxyhept-2-enedioate (R01647, EC 4.1.2.52). Catalysed by 4-hydroxy-2-oxoheptanedioate aldolase: BFV64_02655.
  4-Hydroxybutanoic acid <=> Succinate semialdehyde. 4-Hydroxybutanoic acid + NAD+ <=> Succinate semialdehyde + NADH + H+ (R01644, EC 1.1.1.61). Catalysed by 4-hydroxybutyrate dehydrogenase / sulfolactaldehyde 3-reductase: BFV64_23245.
  2-Methylprop-2-enoyl-CoA <=> (S)-3-Hydroxyisobutyryl-CoA. 2-Methylprop-2-enoyl-CoA + H2O <=> (S)-3-Hydroxyisobutyryl-CoA (R04224, EC 4.2.1.17). Catalysed by enoyl-CoA hydratase: BFV64_10695; 3-hydroxyacyl-CoA dehydrogenase / enoyl-CoA hydratase / 3-hydroxybutyryl-CoA epimerase: BFV64_15950; 3-hydroxyacyl-CoA dehydrogenase / enoyl-CoA hydratase / 3-hydroxybutyryl-CoA epimerase / enoyl-CoA isomerase: BFV64_22410.
  (S)-Methylmalonate semialdehyde <=> Propanoyl-CoA. (S)-Methylmalonate semialdehyde + CoA + NAD+ <=> Propanoyl-CoA + CO2 + NADH + H+ (R00935, EC 1.2.1.27). Catalysed by malonate-semialdehyde dehydrogenase (acetylating) / methylmalonate-semialdehyde dehydrogenase: BFV64_16495.
  (S)-Methylmalonate semialdehyde <=> Methylmalonate. (S)-Methylmalonate semialdehyde + NAD+ + H2O <=> Methylmalonate + NADH + H+ (R03869, EC 1.2.1.3). Catalysed by aldehyde dehydrogenase (NAD+): BFV64_02550.
  (9Z,12Z,15Z)-Octadecatrienoic acid <=> Phosphatidylcholine. Phosphatidylcholine + H2O <=> 1-Acyl-sn-glycero-3-phosphocholine + (9Z,12Z,15Z)-Octadecatrienoic acid (R07859, EC 3.1.1.4). Catalysed by phospholipase A1/A2: BFV64_22565.
  (9Z,12Z,15Z)-Octadecatrienoic acid <=> Phosphatidylcholine. Phosphatidylcholine + H2O <=> 2-Acyl-sn-glycero-3-phosphocholine + (9Z,12Z,15Z)-Octadecatrienoic acid (R07860, EC 3.1.1.32). Catalysed by phospholipase A1/A2: BFV64_22565.
  D-Phenylalanine <=> Phenylpyruvate. D-Phenylalanine + H2O + Quinone <=> Phenylpyruvate + Ammonia + Hydroquinone (R01374, EC 1.4.5.1). Catalysed by D-amino-acid dehydrogenase: BFV64_13395.
  Phenylacetic acid <=> Phenylacetaldehyde. Phenylacetaldehyde + NAD+ + H2O <=> Phenylacetic acid + NADH + H+ (R02536, EC 1.2.1.39). Catalysed by phenylacetaldehyde dehydrogenase: BFV64_10650.
  L-Phenylalanine <=> N-Acetyl-L-phenylalanine. Acetyl-CoA + L-Phenylalanine <=> CoA + N-Acetyl-L-phenylalanine (R00693, EC 2.3.1.53). Catalysed by L-phenylalanine/L-methionine N-acetyltransferase: BFV64_01340.
  L-Phenylalanine <=> 2-Phenylacetamide. L-Phenylalanine + Oxygen <=> 2-Phenylacetamide + CO2 (R00698, EC 1.11.1.21). Catalysed by catalase-peroxidase: BFV64_22915.
  4-Hydroxyphenylacetaldehyde <=> 4-Hydroxyphenylacetate. 4-Hydroxyphenylacetaldehyde + NAD+ + H2O <=> 4-Hydroxyphenylacetate + NADH + H+ (R02695, EC 1.2.1.39). Catalysed by phenylacetaldehyde dehydrogenase: BFV64_10650.
  4-Hydroxyphenylacetate <=> 3,4-Dihydroxyphenylacetate. 4-Hydroxyphenylacetate + Oxygen + NADH + H+ <=> 3,4-Dihydroxyphenylacetate + NAD+ + H2O (R02698, EC 1.14.14.9). Catalysed by 4-hydroxyphenylacetate 3-monooxygenase: BFV64_02640; flavin reductase (NADH): BFV64_02635.
  Mandelonitrile <=> Prunasin. Prunasin + H2O <=> Mandelonitrile + D-Glucose (R02558, EC 3.2.1.21). Catalysed by beta-glucosidase: BFV64_15095.
  Prunasin <=> Amygdalin. Prunasin + D-Glucose <=> Amygdalin + H2O (R02985, EC 3.2.1.21). Catalysed by beta-glucosidase: BFV64_15095.
  Quercetin <=> Isoquercitrin. Isoquercitrin + H2O <=> Quercetin + beta-D-Glucose (R13065, EC 3.2.1.21). Catalysed by beta-glucosidase: BFV64_15095.
  4-Coumaryl alcohol <=> p-Hydroxyphenyl lignin (R04007, EC 1.11.1.21). Catalysed by catalase-peroxidase: BFV64_22915.
  Coniferyl alcohol <=> Guaiacyl lignin (R02596, EC 1.11.1.21). Catalysed by catalase-peroxidase: BFV64_22915.
  Sinapyl alcohol <=> Syringyl lignin (R03919, EC 1.11.1.21). Catalysed by catalase-peroxidase: BFV64_22915.
  Itaconate <=> Itaconyl-CoA. ATP + Itaconate + CoA <=> ADP + Orthophosphate + Itaconyl-CoA (R02404, EC 6.2.1.5). Catalysed by succinyl-CoA synthetase alpha subunit: BFV64_06290; succinyl-CoA synthetase beta subunit: BFV64_06285.
  Glycerone phosphate <=> Methylglyoxal. Glycerone phosphate <=> Methylglyoxal + Orthophosphate (R01016, EC 4.2.3.3). Catalysed by methylglyoxal synthase: BFV64_07815.
  2-Deoxy-5-keto-D-gluconic acid 6-phosphate <=> 2-Deoxy-5-keto-D-gluconic acid. 2-Deoxy-5-keto-D-gluconic acid + ATP <=> 2-Deoxy-5-keto-D-gluconic acid 6-phosphate + ADP (R05661, EC 2.7.1.92). Catalysed by 5-dehydro-2-deoxygluconokinase: BFV64_16460.
  D-Ribulose 5-phosphate <=> D-Ribulose. ATP + D-Ribulose <=> ADP + D-Ribulose 5-phosphate (R01526, EC 2.7.1.16). Catalysed by L-ribulokinase: BFV64_03240.
  GTP <=> GMP. GTP + H2O <=> GMP + Diphosphate (R00426, EC 3.6.1.9). Catalysed by nucleoside triphosphate diphosphatase: BFV64_18590.
  GTP <=> Guanosine 3'-diphosphate 5'-triphosphate. ATP + GTP <=> AMP + Guanosine 3'-diphosphate 5'-triphosphate (R00429, EC 2.7.6.5). Catalysed by GTP pyrophosphokinase: BFV64_18595; GTP diphosphokinase / guanosine-3',5'-bis(diphosphate) 3'-diphosphatase: BFV64_00380.
  Guanosine 3'-diphosphate 5'-triphosphate <=> Guanosine 3',5'-bis(diphosphate). Guanosine 3'-diphosphate 5'-triphosphate + H2O <=> Guanosine 3',5'-bis(diphosphate) + Orthophosphate (R03409, EC 3.6.1.11, 3.6.1.40). Catalysed by exopolyphosphatase / guanosine-5'-triphosphate,3'-diphosphate pyrophosphatase: BFV64_16415, BFV64_22740.
  Guanosine 3',5'-bis(diphosphate) <=> GDP. Guanosine 3',5'-bis(diphosphate) + H2O <=> GDP + Diphosphate (R00336, EC 3.1.7.2). Catalysed by GTP diphosphokinase / guanosine-3',5'-bis(diphosphate) 3'-diphosphatase: BFV64_00380.
  GDP <=> GTP. GTP + Pyruvate <=> GDP + Phosphoenolpyruvate (R00430, EC 2.7.1.40). Catalysed by pyruvate kinase: BFV64_09525, BFV64_13700.
  GTP <=> 3',5'-Cyclic GMP. GTP <=> 3',5'-Cyclic GMP + Diphosphate (R00434, EC 4.6.1.1). Catalysed by adenylate cyclase, class 1: BFV64_22620.
  GMP <=> Guanosine. ATP + Guanosine <=> ADP + GMP (R01228, EC 2.7.1.73). Catalysed by inosine kinase: BFV64_05215.
  Guanine <=> GMP. GMP + Diphosphate <=> Guanine + 5-Phospho-alpha-D-ribose 1-diphosphate (R01229, EC 2.4.2.22, 2.4.2.8). Catalysed by hypoxanthine phosphoribosyltransferase: BFV64_03600; xanthine phosphoribosyltransferase: BFV64_04190.
  Xanthine <=> Xanthosine 5'-phosphate. Xanthosine 5'-phosphate + Diphosphate <=> Xanthine + 5-Phospho-alpha-D-ribose 1-diphosphate (R02142, EC 2.4.2.22, 2.4.2.8). Catalysed by hypoxanthine phosphoribosyltransferase: BFV64_03600; xanthine phosphoribosyltransferase: BFV64_04190.
  Xanthosine 5'-phosphate <=> Xanthosine. Xanthosine 5'-phosphate + H2O <=> Xanthosine + Orthophosphate (R02719, EC 3.1.3.5). Catalysed by 5'-nucleotidase: BFV64_06105; 5'/3'-nucleotidase: BFV64_18480; 5'-nucleotidase / UDP-sugar diphosphatase: ushA.
  Xanthosine <=> Xanthine. Xanthosine + Orthophosphate <=> Xanthine + alpha-D-Ribose 1-phosphate (R02297, EC 2.4.2.1). Catalysed by purine-nucleoside phosphorylase: BFV64_16135; purine-nucleoside phosphorylase: BFV64_02905; purine/pyrimidine-nucleoside phosphorylase: BFV64_04715.
  dGTP <=> dGMP. dGTP + H2O <=> dGMP + Diphosphate (R01855, EC 3.6.1.-). Catalysed by XTP/dITP diphosphohydrolase: BFV64_19325.
  dGTP <=> Deoxyguanosine. dGTP + H2O <=> Deoxyguanosine + Triphosphate (R01856, EC 3.1.5.1). Catalysed by dGTPase: BFV64_03795.
  Deoxyguanosine <=> dGMP. dGMP + H2O <=> Deoxyguanosine + Orthophosphate (R01968, EC 3.1.3.5, 3.1.3.89). Catalysed by 5'-nucleotidase: BFV64_06105; 5'/3'-nucleotidase: BFV64_18480; 5'-deoxynucleotidase: BFV64_15710; 5'-nucleotidase / UDP-sugar diphosphatase: ushA.
  Deoxyguanosine <=> Guanine. Deoxyguanosine + Orthophosphate <=> Guanine + 2-Deoxy-D-ribose 1-phosphate (R01969, EC 2.4.2.1). Catalysed by purine-nucleoside phosphorylase: BFV64_16135; purine-nucleoside phosphorylase: BFV64_02905.
  GTP <=> dGTP. GTP + Formate <=> dGTP + CO2 + H2O (R11633, EC 1.1.98.6). Catalysed by ribonucleoside-triphosphate reductase (formate): BFV64_02140.
  Dihydrofolate <=> Folate. Dihydrofolate + NAD+ <=> Folate + NADH + H+ (R02235, EC 1.5.1.3). Catalysed by dihydrofolate reductase: folA.
  Folate <=> Tetrahydrofolate. Tetrahydrofolate + 2 NAD+ <=> Folate + 2 NADH + 2 H+ (R00937, EC 1.5.1.3). Catalysed by dihydrofolate reductase: folA.
  Tetrahydrofolate <=> 10-Formyltetrahydrofolate. 10-Formyltetrahydrofolate + H2O <=> Formate + Tetrahydrofolate (R00944, EC 3.5.1.10). Catalysed by formyltetrahydrofolate deformylase: BFV64_12950.
  Folinic acid <=> 5,10-Methenyltetrahydrofolate. ATP + Folinic acid + H+ <=> ADP + Orthophosphate + 5,10-Methenyltetrahydrofolate (R02301, EC 6.3.3.2). Catalysed by 5-formyltetrahydrofolate cyclo-ligase: BFV64_19080.
  Tetrahydrofolate <=> 10-Formyltetrahydrofolate. L-Methionyl-tRNA + 10-Formyltetrahydrofolate <=> Tetrahydrofolate + N-Formylmethionyl-tRNA (R03940, EC 2.1.2.9). Catalysed by methionyl-tRNA formyltransferase: BFV64_21375.
  Tetrahydrofolate <=> 5,10-Methenyltetrahydrofolate. 5'-Phosphoribosylglycinamide + 5,10-Methenyltetrahydrofolate + H2O <=> 5'-Phosphoribosyl-N-formylglycinamide + Tetrahydrofolate (R04326, EC 2.1.2.2). Catalysed by phosphoribosylglycinamide formyltransferase 1: BFV64_16405.
  Folate <=> Tetrahydrofolate. Tetrahydrofolate + 2 NADP+ <=> Folate + 2 NADPH + 2 H+ (R00940, EC 1.5.1.3). Catalysed by dihydrofolate reductase: folA.
  Dihydrofolate <=> Folate. Dihydrofolate + NADP+ <=> Folate + NADPH + H+ (R02236, EC 1.5.1.3). Catalysed by dihydrofolate reductase: folA.
  Thiosulfate <=> Sulfite. Thiosulfate + Cyanide ion <=> Sulfite + Thiocyanate (R01931, EC 2.8.1.1). Catalysed by thiosulfate/3-mercaptopyruvate sulfurtransferase: BFV64_16645; thiosulfate sulfurtransferase: BFV64_22030.
  P1,P4-Bis(5'-adenosyl)tetraphosphate <=> ADP. P1,P4-Bis(5'-adenosyl)tetraphosphate + H2O <=> 2 ADP (R00125, EC 3.6.1.41). Catalysed by bis(5'-nucleosyl)-tetraphosphatase (symmetrical): BFV64_03180.
  AMP <=> Adenine. AMP + H2O <=> Adenine + D-Ribose 5-phosphate (R00182, EC 3.2.2.4). Catalysed by AMP nucleosidase: BFV64_14505; pyrimidine/purine-5'-nucleotide nucleosidase: BFV64_18655.
  Adenosine <=> Adenine. Adenosine + Orthophosphate <=> Adenine + alpha-D-Ribose 1-phosphate (R01561, EC 2.4.2.1). Catalysed by purine-nucleoside phosphorylase: BFV64_16135; purine-nucleoside phosphorylase: BFV64_02905; purine-nucleoside/S-methyl-5'-thioadenosine phosphorylase / adenosine deaminase: BFV64_17060; purine/pyrimidine-nucleoside phosphorylase: BFV64_04715.
  AMP <=> Adenine. AMP + Diphosphate <=> Adenine + 5-Phospho-alpha-D-ribose 1-diphosphate (R00190, EC 2.4.2.7). Catalysed by adenine phosphoribosyltransferase: BFV64_05180.
  ATP <=> AMP. ATP + H2O <=> AMP + Diphosphate (R00087, EC 3.6.1.9). Catalysed by nucleoside triphosphate diphosphatase: BFV64_18590.
  ATP <=> 3',5'-Cyclic AMP. ATP <=> 3',5'-Cyclic AMP + Diphosphate (R00089, EC 4.6.1.1). Catalysed by adenylate cyclase, class 1: BFV64_22620.
  3',5'-Cyclic AMP <=> AMP. 3',5'-Cyclic AMP + H2O <=> AMP (R00191, EC 3.1.4.53). Catalysed by 3',5'-cyclic-AMP phosphodiesterase: BFV64_19660.
  dATP <=> dADP. dATP + Pyruvate <=> dADP + Phosphoenolpyruvate (R01138, EC 2.7.1.40). Catalysed by pyruvate kinase: BFV64_09525, BFV64_13700.
  dADP <=> dAMP. ATP + dAMP <=> ADP + dADP (R01547, EC 2.7.4.3). Catalysed by adenylate kinase: BFV64_05205.
  dAMP <=> Deoxyadenosine. dAMP + H2O <=> Deoxyadenosine + Orthophosphate (R02088, EC 3.1.3.5, 3.1.3.89). Catalysed by 5'-nucleotidase: BFV64_06105; 5'/3'-nucleotidase: BFV64_18480; 5'-deoxynucleotidase: BFV64_15710; 5'-nucleotidase / UDP-sugar diphosphatase: ushA.
  Deoxyadenosine <=> Deoxyinosine. Deoxyadenosine + H2O <=> Deoxyinosine + Ammonia (R02556, EC 3.5.4.4). Catalysed by adenosine deaminase: BFV64_09825.
  Deoxyadenosine <=> Adenine. Deoxyadenosine + Orthophosphate <=> Adenine + 2-Deoxy-D-ribose 1-phosphate (R02557, EC 2.4.2.1). Catalysed by purine-nucleoside phosphorylase: BFV64_16135; purine-nucleoside phosphorylase: BFV64_02905.
  ATP <=> dATP. ATP + Formate <=> dATP + CO2 + H2O (R11634, EC 1.1.98.6). Catalysed by ribonucleoside-triphosphate reductase (formate): BFV64_02140.
  Methanesulfonic acid <=> Sulfite. Methanesulfonic acid + Reduced FMN + Oxygen <=> FMN + Sulfite + H2O + Formaldehyde (R10206, EC 1.14.14.34, 1.14.14.5). Catalysed by FMN reductase: BFV64_07720; alkanesulfonate monooxygenase: BFV64_07710.
